iML976 (RamanLab/minRerouting): Murein Recycling
Organism: Escherichia coli str. K-12 substr. MG1655
32 reactions and 28 genes.
The model file names no subsystems; reactions are grouped by the subsystem or pathway that their identifiers have in BiGG, VMH, KEGG or MetaCyc, so a group may be only a fragment of its pathway.

1. N-Acetyl-D-glucosamine(anhydrous)N-Acetylmuramyl-tetrapeptide amidase (AGM4PA)
   N-Acetyl-D-glucosamine(anhydrous)N-Acetylmuramyl-tetrapeptide + H2O → L-alanine-D-glutamate-meso-2,6-diaminoheptanedioate-D-alanine + N-Acetyl-D-glucosamine(anhydrous)N-Acetylmuramic acid  (cytosol)
   Genes: ampD

2. Tetrapeptide L,D-carboxypeptidase (4PCP)
   L-alanine-D-glutamate-meso-2,6-diaminoheptanedioate-D-alanine + H2O → L-alanine-D-glutamate-meso-2,6-diaminoheptanedioate + D-Alanine  (cytosol)
   Genes: ldcA

3. UDP-N-acetylmuramate:L-alanyl-gamma-D-glutamyl-meso-diaminopimelate ligase (UM3PL)
   L-alanine-D-glutamate-meso-2,6-diaminoheptanedioate + ATP + UDP-N-acetylmuramate → ADP + H+ + Phosphate + UDP-N-acetylmuramoyl-L-alanyl-D-gamma-glutamyl-meso-2,6-diaminopimelate  (cytosol)
   Genes: mpl

4. UDP-N-acetylmuramate:L-alanyl-gamma-D-glutamyl-meso-diaminopimelate-D-alanine ligase (UM4PL)
   L-alanine-D-glutamate-meso-2,6-diaminoheptanedioate-D-alanine + ATP + UDP-N-acetylmuramate → ADP + H+ + Phosphate + UDP-N-acetylmuramoyl-L-alanyl-D-gamma-glutamyl-meso-2,6-diaminopimelate-D-alanine  (cytosol)
   Genes: mpl

5. UDP-N-acetylmuramoyl-L-alanyl-D-gamma-glutamyl-meso-2,6-diaminopimelate-D-alanine L,D-carboxypeptidase (UM4PCP)
   H2O + UDP-N-acetylmuramoyl-L-alanyl-D-gamma-glutamyl-meso-2,6-diaminopimelate-D-alanine → D-Alanine + UDP-N-acetylmuramoyl-L-alanyl-D-gamma-glutamyl-meso-2,6-diaminopimelate  (cytosol)
   Genes: ldcA

6. N-Acetyl-D-glucosamine(anhydrous)N-Acetylmuramyl beta -1,4-N-acetylglucosaminidase (AGMH)
   N-Acetyl-D-glucosamine(anhydrous)N-Acetylmuramic acid + H2O → N-Acetyl-D-glucosamine + 1,6-anhydrous-N-Acetylmuramate  (cytosol)
   Genes: nagZ

7. N-acetylglucosamine kinase (ACGAMK), EC 2.7.1.59
   N-Acetyl-D-glucosamine + ATP → N-Acetyl-D-glucosamine 6-phosphate + ADP + H+  (cytosol)
   Genes: nagK

8. 1,6-anhydrous-N-Acetylmuramate kinase (ANHMK)
   1,6-anhydrous-N-Acetylmuramate + ATP + H2O → N-acetylmuramate 6-phosphate + ADP + H+  (cytosol)
   Genes: anmK

9. N-Acetyl-D-glucosamine(anhydrous)N-Acetylmuramyl-tetrapeptide L,D-carboxypeptidase (AGM4PCP)
   N-Acetyl-D-glucosamine(anhydrous)N-Acetylmuramyl-tetrapeptide + H2O → D-Alanine + N-Acetyl-D-glucosamine(anhydrous)N-Acetylmuramyl-tripeptide  (cytosol)
   Genes: ldcA

10. N-Acetyl-D-glucosamine(anhydrous)N-Acetylmuramyl-tripeptide amidase (AGM3PA)
   N-Acetyl-D-glucosamine(anhydrous)N-Acetylmuramyl-tripeptide + H2O → L-alanine-D-glutamate-meso-2,6-diaminoheptanedioate + N-Acetyl-D-glucosamine(anhydrous)N-Acetylmuramic acid  (cytosol)
   Genes: ampD

11. N-Acetyl-D-glucosamine(anhydrous)N-Acetylmuramyl-tripeptide beta -1,4-N-acetylglucosaminidase (AGM3PH)
   N-Acetyl-D-glucosamine(anhydrous)N-Acetylmuramyl-tripeptide + H2O → N-Acetyl-D-glucosamine + 1,6-anhydrous-N-Acetylmuramyl-tripeptide  (cytosol)
   Genes: nagZ

12. Anhydrous-N-Acetylmuramyl-tripeptide amidase (AM3PA)
   1,6-anhydrous-N-Acetylmuramyl-tripeptide + H2O → L-alanine-D-glutamate-meso-2,6-diaminoheptanedioate + 1,6-anhydrous-N-Acetylmuramate  (cytosol)
   Genes: ampD

13. N-Acetyl-D-glucosamine(anhydrous)N-Acetylmuramyl-tetrapeptide beta -1,4-N-acetylglucosaminidase (AGM4PH)
   N-Acetyl-D-glucosamine(anhydrous)N-Acetylmuramyl-tetrapeptide + H2O → N-Acetyl-D-glucosamine + 1,6-anhydrous-N-Acetylmuramyl-tetrapeptide  (cytosol)
   Genes: nagZ

14. Anhydrous-N-Acetylmuramyl-tetrapeptide amidase (AM4PA)
   1,6-anhydrous-N-Acetylmuramyl-tetrapeptide + H2O → L-alanine-D-glutamate-meso-2,6-diaminoheptanedioate-D-alanine + 1,6-anhydrous-N-Acetylmuramate  (cytosol)
   Genes: ampD

15. Anhydrous-N-Acetylmuramyl-tetrapeptide L,D-carboxypeptidase (AM4PCP)
   1,6-anhydrous-N-Acetylmuramyl-tetrapeptide + H2O → D-Alanine + 1,6-anhydrous-N-Acetylmuramyl-tripeptide  (cytosol)
   Genes: ldcA

16. L-alanyl-gamma-L-glutamate peptidase (LALGP), EC 3.4.13.18
   L-alanine-L-glutamate + H2O → L-Alanine + L-Glutamate  (cytosol)
   Genes: pepD

17. Murein D,D-endopeptidase (murein3px4p) (periplasm) (MDDEP2pp)
   H2O + Two disacharide linked murein units, tripeptide crosslinked tetrapeptide (A2pm->D-ala) (middle of chain) → Two linked disacharide tetrapeptide and tripeptide murein units (uncrosslinked, middle of chain)  (periplasm)
   Genes: dacB or mepA or mepH or mepM or mepS or ampH

18. Murein lytic transglycosylase (murein4p3p) (periplasm) (MLTGY2pp)
   Two linked disacharide tetrapeptide and tripeptide murein units (uncrosslinked, middle of chain) → N-Acetyl-D-glucosamine(anhydrous)N-Acetylmuramyl-tripeptide + N-Acetyl-D-glucosamine(anhydrous)N-Acetylmuramyl-tetrapeptide  (periplasm)
   Genes: mltC or slt or mltA or mltB or emtA or mltF or mltD

19. N-Acetyl-D-glucosamine(anhydrous)N-Acetylmuramyl-tripeptide amidase (periplasm) (AGM3PApp)
   N-Acetyl-D-glucosamine(anhydrous)N-Acetylmuramyl-tripeptide + H2O → L-alanine-D-glutamate-meso-2,6-diaminoheptanedioate + N-Acetyl-D-glucosamine(anhydrous)N-Acetylmuramic acid  (periplasm)
   Genes: amiB or amiA or amiC or amiD

20. Tripeptide (LalaDgluMdap) transport via ABC system (periplasm) (3PEPTabcpp)
   L-alanine-D-glutamate-meso-2,6-diaminoheptanedioate [periplasm] + ATP [cytosol] + H2O [cytosol] → L-alanine-D-glutamate-meso-2,6-diaminoheptanedioate [cytosol] + ADP [cytosol] + H+ [cytosol] + Phosphate [cytosol]
   Genes: yejA and yejF and yejB and yejE

21. N-Acetyl-D-glucosamine(anhydrous)N-Acetylmuramyl-tetrapeptide amidase (periplasm) (AGM4PApp)
   N-Acetyl-D-glucosamine(anhydrous)N-Acetylmuramyl-tetrapeptide + H2O → L-alanine-D-glutamate-meso-2,6-diaminoheptanedioate-D-alanine + N-Acetyl-D-glucosamine(anhydrous)N-Acetylmuramic acid  (periplasm)
   Genes: amiC or amiB or amiA or amiD

22. Tetrapeptide L,D-carboxypeptidase (periplasm) (4PCPpp)
   L-alanine-D-glutamate-meso-2,6-diaminoheptanedioate-D-alanine + H2O → L-alanine-D-glutamate-meso-2,6-diaminoheptanedioate + D-Alanine  (periplasm)
   Genes: mepS

23. Tetrapeptide (LalaDgluMdapDala) transport via ABC system (periplasm) (4PEPTabcpp)
   L-alanine-D-glutamate-meso-2,6-diaminoheptanedioate-D-alanine [periplasm] + ATP [cytosol] + H2O [cytosol] → L-alanine-D-glutamate-meso-2,6-diaminoheptanedioate-D-alanine [cytosol] + ADP [cytosol] + H+ [cytosol] + Phosphate [cytosol]
   Genes: yejA and yejF and yejB and yejE

24. N-Acetyl-D-glucosamine(anhydrous)N-Acetylmuramyl-tetrapeptide L,D-carboxypeptidase (periplasmic) (AGM4PCPpp)
   N-Acetyl-D-glucosamine(anhydrous)N-Acetylmuramyl-tetrapeptide + H2O → D-Alanine + N-Acetyl-D-glucosamine(anhydrous)N-Acetylmuramyl-tripeptide  (periplasm)
   Genes: mepS

25. Murein D,D-endopeptidase (murein5px4p) (periplasm) (MDDEP3pp)
   H2O + Two disacharide linked murein units, pentapeptide crosslinked tetrapeptide (A2pm->D-ala) (middle of chain) → Two linked disacharide pentapeptide and tetrapeptide murein units (uncrosslinked, middle of chain)  (periplasm)
   Genes: dacB or mepA or mepS or ampH or mepH or mepM

26. Murein D,D-endopeptidase (murein4px4px4p) (periplasm) (MDDEP4pp)
   H2O + Three disacharide linked murein units (tetrapeptide crosslinked tetrapeptide (A2pm->D-ala) & tetrapeptide corsslinked tetrapeptide (A2pm->D-ala)) (middle of chain) → Three disacharide linked murein units (tetrapeptide crosslinked tetrapeptide (A2pm->D-ala), one uncrosslinked tetrapaptide) (middle of chain)  (periplasm)
   Genes: dacB or mepA or ampH or mepS or mepH or mepM

27. Murein lytic transglycosylase (murein4px4p4p) (periplasm) (MLTGY4pp)
   Three disacharide linked murein units (tetrapeptide crosslinked tetrapeptide (A2pm->D-ala), one uncrosslinked tetrapaptide) (middle of chain) → N-Acetyl-D-glucosamine(anhydrous)N-Acetylmuramyl-tetrapeptide + Two disacharide linked murein units, tetrapeptide corsslinked tetrapeptide (A2pm->D-ala) (middle of chain)  (periplasm)
   Genes: slt or mltA or mltB or emtA or mltC or mltF or mltD

28. Murein D,D-endopeptidase (murein4px4p) (periplasm) (MDDEP1pp)
   H2O + Two disacharide linked murein units, tetrapeptide corsslinked tetrapeptide (A2pm->D-ala) (middle of chain) → Two linked disacharide tetrapeptide murein units (uncrosslinked, middle of chain)  (periplasm)
   Genes: dacB or mepA or mepH or mepM or mepS or ampH

29. Murein lytic transglycosylase (murein4p4p) (periplasm) (MLTGY1pp)
   Two linked disacharide tetrapeptide murein units (uncrosslinked, middle of chain) → 2 N-Acetyl-D-glucosamine(anhydrous)N-Acetylmuramyl-tetrapeptide  (periplasm)
   Genes: mltC or slt or mltA or mltB or emtA or mltF or mltD

30. Murein L,D-endopeptidase (murein3px3p) (periplasm) (MLDEP1pp)
   H2O + Two disacharide linked murein units, tripeptide crosslinked tripeptide (A2pm->A2pm) (middle of chain) → Two linked disacharide tripeptide murein units (uncrosslinked, middle of chain)  (periplasm)
   Genes: mepA

31. Murein lytic transglycosylase (murein3p3p) (periplasm) (MLTGY3pp)
   Two linked disacharide tripeptide murein units (uncrosslinked, middle of chain) → 2 N-Acetyl-D-glucosamine(anhydrous)N-Acetylmuramyl-tripeptide  (periplasm)
   Genes: slt or mltA or mltB or emtA or mltC or mltF or mltD

32. Murein L,D-endopeptidase (murein5px3p) (periplasm) (MLDEP2pp)
   H2O + Two disacharide linked murein units, pentapeptide corsslinked tripeptide (A2pm->A2pm) (middle of chain) → Two linked disacharide pentapeptide and tripeptide murein units (uncrosslinked, middle of chain)  (periplasm)
   Genes: mepA

Genes: yejA, yejF, yejB, yejE, ldcA, mepS, nagK, ampD, amiB, amiA, amiC, amiD, nagZ, anmK, pepD, dacB, mepA, mepH, mepM, ampH, mltC, slt, mltA, mltB, emtA, mltF, mltD, mpl